One subsystem of L_fermentum (behzadk/ParaGEM), a genome-scale metabolic model of an organism or community that the file does not name: 21 reactions and 10 genes.
The model file names no subsystems; reactions are grouped by the subsystem or pathway that their identifiers have in BiGG, VMH, KEGG or MetaCyc, so a group may be only a fragment of its pathway.

reaction | equation | compartment | EC | gene rule | PMID
Homoserine O trans acetylase | Acetyl-CoA + L-Homoserine ⇌ CoA + O Acetyl L homoserine | cytosol | 2.3.1.31 | EEI22322_1 | -
O acetylhomoserine  thiol  lyase | Hydrogen sulfide + O Acetyl L homoserine → Acetate + H+ + L-Homocysteine | cytosol | 2.5.1.49 | EEI21907_1 | -
Adenosylhomocysteinase | S-Adenosyl-L-homocysteine + H2O ⇌ Adenosine + L-Homocysteine | cytosol | 3.3.1.1 | - | -
Homocysteine S-methyltransferase | S-Adenosyl-L-methionine + L-Homocysteine → S-Adenosyl-L-homocysteine + H+ + L-Methionine | cytosol | 2.1.1.10 | EEI22320_1 | -
S-adenosylhomocysteine nucleosidase | S-Adenosyl-L-homocysteine + H2O → Adenine + S-Ribosyl-L-homocysteine | cytosol | 3.2.2.9 | EEI22114_1 | -
S-ribosylhomocysteine cleavage enzyme | S-Ribosyl-L-homocysteine → 4,5-dihydroxy-2,3-pentanedione + L-Homocysteine | cytosol | 4.4.1.21 | EEI21544_1 | -
4,5-dihydroxy-2,3-pentanedione cyclization (spontaneous) | 4,5-dihydroxy-2,3-pentanedione → H2O + 4-hydroxy-5-methyl-3(2H)-furanone | cytosol | - | none (spontaneous) | -
Homocysteine Methyltransferase | L-Homocysteine + S-Methyl-L-methionine → H+ + 2 L-Methionine | cytosol | 2.1.1.10 | EEI22320_1 | -
Methionine adenosyltransferase | ATP + H2O + L-Methionine → S-Adenosyl-L-methionine + Phosphate + Diphosphate | cytosol | 2.5.1.6 | EEI21314_1 | -
Methionine oxidation (spontaneous) | Hydrogen peroxide + L-Methionine → H2O + L-Methionine Sulfoxide | cytosol | - | none (spontaneous) | -
L-methionine-S-oxide reductase | L-Methionine Sulfoxide + Reduced thioredoxin → H2O + L-Methionine + Oxidized thioredoxin | cytosol | 1.8.4.14 | EEI21790_1 | -
Methionine oxidation 2 (spontaneous) | Hydrogen peroxide + L-Methionine → H2O + L-methionine-R-sulfoxide | cytosol | - | none (spontaneous) | -
L-methionine-R-sulfoxide reductase | L-methionine-R-sulfoxide + Reduced thioredoxin → H2O + L-Methionine + Oxidized thioredoxin | cytosol | 1.8.4.14 | EEI21790_1 | -
Metb1 | L-Cysteine + O Acetyl L homoserine → Acetate + L-Cystathionine + H+ | cytosol | 2.5.1.48 | EEI21907_1 | -
Cystathionine g lyase | L-Cystathionine + H2O → 2-Oxobutanoate + L-Cysteine + Ammonium | cytosol | 4.4.1.1 | EEI21907_1 | -
O-succinylhomoserine lyase (L-cysteine) | L-Cysteine + O-Succinyl-L-homoserine → L-Cystathionine + H+ + Succinate | cytosol | 2.5.1.48 | EEI21907_1 | -
Cystathionine b-lyase | L-Cystathionine + H2O → L-Homocysteine + Ammonium + Pyruvate | cytosol | 4.4.1.8 | EEI21744_1 or EEI22337_1 | -
Homoserine O-succinyltransferase | L-Homoserine + Succinyl-CoA → CoA + O-Succinyl-L-homoserine | cytosol | 2.3.1.46 | EEI22322_1 | -
O succinylhomoserine lyase  H2S | Hydrogen sulfide + O-Succinyl-L-homoserine → L-Homocysteine + Succinate | cytosol | 2.5.1.-, 2.5.1.48 | EEI22336_1 | -
O-succinylhomoserine lyase (H2S) | Hydrogen sulfide + O-Succinyl-L-homoserine → H+ + L-Homocysteine + Succinate | cytosol | 2.5.1.48 | EEI21907_1 | -
O succinylhomoserine lyase  elimination   reversible | H2O + O-Succinyl-L-homoserine → 2-Oxobutanoate + H+ + Ammonium + Succinate | cytosol | 4.2.99.9 | EEI21907_1 or EEI22336_1 or EEI22337_1 | -

Subsystem: Methionine Metabolism